One subsystem of AGORA2 Acinetobacter lwoffii NCTC 5866, a genome-scale metabolic model of Acinetobacter lwoffii NCTC 5866, version 2.01: 4 reactions and 4 genes.

- D-Glucose 1-phosphate + GTP + H+ => GDP-glucose + Diphosphate in the cytosol. GTP:alpha-D-glucose-1-phosphate guanylyltransferase, encoded by kdsB [WP_004645470.1] or P800_RS06725.
- ADP + D-Glucose 1-phosphate + H+ <=> ADP alpha-D-glucoside(2-) + phosphate in the cytosol. ADP:glucose-1-phosphate adenylyltransferase, encoded by cysN [WP_004646302.1].
- dTTP + D-Glucose 1-phosphate + H+ => dTDP-glucose(2-) + Diphosphate in the cytosol. Glucose-1-Phosphate Thymidylyltransferase (EC 2.7.7.24), encoded by P800_RS06765. MetaNetX MNXR69063.
- dTDP-glucose(2-) => dTDP-4-dehydro-6-deoxy-alpha-D-glucose(2-) + H2O in the cytosol. DTDPglucose 4, 6-Dehydratase (EC 4.2.1.46), no gene assigned. MetaNetX MNXR5009.

Genes: kdsB, P800_RS06725, cysN, P800_RS06765

Subsystem: Nucleotide sugar metabolism